Cysteine Metabolism in Actinomyces massiliensis 4401292
Subsystem of EMBL GEMs Actinomyces massiliensis 4401292, a genome-scale metabolic model of Actinomyces massiliensis 4401292. It holds 12 reactions and 12 genes.
The model file names no subsystems; reactions are grouped by the subsystem or pathway that their identifiers have in BiGG, VMH, KEGG or MetaCyc, so a group may be only a fragment of its pathway.

1. Alanyl aminopeptidase (cys-gly) (AMPTASECG), EC 3.4.13.18
   Cys-Gly + H2O → L-Cysteine + Glycine  (cytosol)
   Genes: WP_008734276.1 or WP_017194888.1

2. Cysteine synthase  Thiosulfate (AHSERL4), EC 2.5.1.47, 2.5.1.49, 4.2.99.8
   O-Acetyl-L-serine + Reduced thioredoxin + Thiosulfate ⇌ Acetate + L-Cysteine + H+ + Sulfite + Oxidized thioredoxin  (cytosol)
   Genes: WP_017194893.1

3. Sulfite reductase  NADPH2 (SULR), EC 1.8.1.2
   5 H+ + 3 NADPH + Sulfite → 3 H2O + Hydrogen sulfide + 3 NADP+  (cytosol)

4. Cysteine synthase (CYSS), EC 2.5.1.65
   O-Acetyl-L-serine + Hydrogen sulfide → Acetate + L-Cysteine + H+  (cytosol)
   Genes: WP_017194893.1

5. Cysteine synthase (CYSS_2), EC 2.5.1.47, 2.5.1.65
   O-Acetyl-L-serine + Hydrogen sulfide → Acetate + L-Cysteine  (cytosol)
   Genes: WP_017194893.1

6. Sulfate adenyltransferase (SADT2), EC 2.7.7.4
   ATP + GTP + H2O + Sulfate → Adenosine 5'-phosphosulfate + GDP + Phosphate + Diphosphate  (cytosol)
   Genes: WP_008729430.1 or (WP_017194931.1 and WP_017194932.1)

7. Adenylyl-sulfate kinase (ADSK), EC 2.7.1.25
   Adenosine 5'-phosphosulfate + ATP → ADP + H+ + 3'-Phosphoadenylyl sulfate  (cytosol)
   Genes: WP_008731518.1 or (WP_017194931.1 and WP_017194932.1)

8. Phosphoadenylyl-sulfate reductase (thioredoxin) (PAPSR), EC 1.8.4.8
   3'-Phosphoadenylyl sulfate + Reduced thioredoxin → 2 H+ + Adenosine 3',5'-bisphosphate + Sulfite + Oxidized thioredoxin  (cytosol)
   Genes: WP_008731137.1 or WP_017194933.1

9. 3',5'-bisphosphate nucleotidase (BPNT), EC 3.1.3.7
   H2O + Adenosine 3',5'-bisphosphate → AMP + Phosphate  (cytosol)

10. Serine O-acetyltransferase (SERAT), EC 2.3.1.30
   Acetyl-CoA + L-Serine ⇌ O-Acetyl-L-serine + CoA  (cytosol)
   Genes: WP_008730631.1

11. O-acetyl-L-serine sulfhydrylase (SLCYSS), EC 2.5.1.47
   O-Acetyl-L-serine + Thiosulfate → Acetate + S-Sulfo-L-cysteine  (cytosol)
   Genes: WP_017194055.1 or WP_017194893.1 or WP_017195799.1

12. S-sulfo-L-cysteine sulfite lyase (SCYSSL)
   2 Reduced glutathione + S-Sulfo-L-cysteine → L-Cysteine + Oxidized glutathione + H+ + Sulfite  (cytosol)